A KEGG organism pathway
Organism: Streptococcus suis S735 (serotype 2) (Prokaryotes > Bacteria > Bacilli > Streptococcus)
Genes are placed on KEGG's reference pathway by orthology. The organism may not use every step.

Reaction sequence 1
1) alpha-D-Glucose => alpha-D-Glucose 6-phosphate. ATP + alpha-D-Glucose <=> ADP + alpha-D-Glucose 6-phosphate (R01786, EC 2.7.1.2). Catalysed by glucokinase: YYK_03710.
2) alpha-D-Glucose 6-phosphate <=> D-Fructose 6-phosphate (R13199, EC 5.3.1.9). Catalysed by glucose-6-phosphate isomerase: pgi (YYK_08855).
3) D-Fructose 6-phosphate => D-Fructose 1,6-bisphosphate. ATP + D-Fructose 6-phosphate <=> ADP + D-Fructose 1,6-bisphosphate (R00756, EC 2.7.1.11). Catalysed by 6-phosphofructokinase 1: YYK_02355.
4) D-Fructose 1,6-bisphosphate <=> Glycerone phosphate + D-Glyceraldehyde 3-phosphate (R01068, EC 4.1.2.13). Catalysed by fructose-bisphosphate aldolase, class II: YYK_01470.
5) Glycerone phosphate <=> D-Glyceraldehyde 3-phosphate. D-Glyceraldehyde 3-phosphate <=> Glycerone phosphate (R01015, EC 5.3.1.1). Catalysed by triosephosphate isomerase (TIM): tpiA (YYK_02300).
6) D-Glyceraldehyde 3-phosphate <=> 3-Phospho-D-glyceroyl phosphate. D-Glyceraldehyde 3-phosphate + Orthophosphate + NAD+ <=> 3-Phospho-D-glyceroyl phosphate + NADH + H+ (R01061, EC 1.2.1.12). Catalysed by glyceraldehyde 3-phosphate dehydrogenase (phosphorylating): YYK_00680.
7) 3-Phospho-D-glyceroyl phosphate <=> 3-Phospho-D-glycerate. ATP + 3-Phospho-D-glycerate <=> ADP + 3-Phospho-D-glyceroyl phosphate (R01512, EC 2.7.2.3). Catalysed by phosphoglycerate kinase: pgk (YYK_00685).
8) 3-Phospho-D-glycerate <=> 2-Phospho-D-glycerate. 2-Phospho-D-glycerate <=> 3-Phospho-D-glycerate (R01518, EC 5.4.2.11). Catalysed by 2,3-bisphosphoglycerate-dependent phosphoglycerate mutase: gpmA (YYK_06935).
9) 2-Phospho-D-glycerate <=> Phosphoenolpyruvate. 2-Phospho-D-glycerate <=> Phosphoenolpyruvate + H2O (R00658, EC 4.2.1.11). Catalysed by enolase 1/2/3: eno (YYK_06350).
10) Phosphoenolpyruvate => Pyruvate. ATP + Pyruvate <=> ADP + Phosphoenolpyruvate (R00200, EC 2.7.1.40). Catalysed by pyruvate kinase: YYK_02360.

Reaction sequence 2
1) Pyruvate + Thiamin diphosphate => 2-(alpha-Hydroxyethyl)thiamine diphosphate. Pyruvate + Thiamin diphosphate <=> 2-(alpha-Hydroxyethyl)thiamine diphosphate + CO2 (R00014, EC 1.2.4.1). Catalysed by pyruvate dehydrogenase E1 component subunit alpha: YYK_07855; pyruvate dehydrogenase E1 component subunit beta: YYK_07850.
2) 2-(alpha-Hydroxyethyl)thiamine diphosphate + Enzyme N6-(lipoyl)lysine <=> [Dihydrolipoyllysine-residue acetyltransferase] S-acetyldihydrolipoyllysine + Thiamin diphosphate (R03270, EC 1.2.4.1). Catalysed by pyruvate dehydrogenase E1 component subunit alpha: YYK_07855; pyruvate dehydrogenase E1 component subunit beta: YYK_07850.
3) [Dihydrolipoyllysine-residue acetyltransferase] S-acetyldihydrolipoyllysine <=> Acetyl-CoA + Enzyme N6-(dihydrolipoyl)lysine. Acetyl-CoA + Enzyme N6-(dihydrolipoyl)lysine <=> CoA + [Dihydrolipoyllysine-residue acetyltransferase] S-acetyldihydrolipoyllysine (R02569, EC 2.3.1.12). Catalysed by pyruvate dehydrogenase E2 component (dihydrolipoyllysine-residue acetyltransferase): YYK_07845.
Alternative to steps 1-3: Pyruvate => Acetyl-CoA. Pyruvate + CoA + NAD+ <=> Acetyl-CoA + CO2 + NADH + H+ (R00209, EC 1.2.1.104). Catalysed by pyruvate dehydrogenase E1 component subunit alpha: YYK_07855; pyruvate dehydrogenase E1 component subunit beta: YYK_07850; dihydrolipoyl dehydrogenase: YYK_07840; pyruvate dehydrogenase E2 component (dihydrolipoyllysine-residue acetyltransferase): YYK_07845.
4) Enzyme N6-(dihydrolipoyl)lysine <=> Enzyme N6-(lipoyl)lysine. Enzyme N6-(dihydrolipoyl)lysine + NAD+ <=> Enzyme N6-(lipoyl)lysine + NADH + H+ (R07618, EC 1.8.1.4). Catalysed by dihydrolipoyl dehydrogenase: YYK_07840.

Further reactions
alpha-D-Glucose <=> beta-D-Glucose (R01602, EC 5.1.3.3). Catalysed by aldose 1-epimerase: YYK_01955.
beta-D-Glucose => beta-D-Glucose 6-phosphate. ATP + beta-D-Glucose <=> ADP + beta-D-Glucose 6-phosphate (R01600, EC 2.7.1.2). Catalysed by glucokinase: YYK_03710.
alpha-D-Glucose 6-phosphate <=> beta-D-Glucose 6-phosphate (R02739, EC 5.3.1.9). Catalysed by glucose-6-phosphate isomerase: pgi.
alpha-D-Glucose 6-phosphate <=> beta-D-Fructose 6-phosphate (R02740, EC 5.3.1.9). Catalysed by glucose-6-phosphate isomerase: pgi.
(S)-Lactate <=> Pyruvate. (S)-Lactate + NAD+ <=> Pyruvate + NADH + H+ (R00703, EC 1.1.1.27). Catalysed by L-lactate dehydrogenase: ldh (YYK_04400).
Ethanol <=> Acetaldehyde. Ethanol + NAD+ <=> Acetaldehyde + NADH + H+ (R00754, EC 1.1.1.1). Catalysed by acetaldehyde dehydrogenase / alcohol dehydrogenase: YYK_01220; alcohol dehydrogenase, propanol-preferring: YYK_01215.
D-Glucose 1-phosphate <=> alpha-D-Glucose 6-phosphate (R00959, EC 5.4.2.2). Catalysed by phosphoglucomutase: YYK_03050.
D-Glucose => alpha-D-Glucose 6-phosphate. Protein N(pi)-phospho-L-histidine + D-Glucose <=> Protein histidine + alpha-D-Glucose 6-phosphate (R02738, EC 2.7.1.199). Catalysed by glucose PTS system EIICB or EIICBA component: YYK_05880.
Salicin 6-phosphate => beta-D-Glucose 6-phosphate. Salicin 6-phosphate + H2O <=> Salicyl alcohol + beta-D-Glucose 6-phosphate (R05134, EC 3.2.1.86). Catalysed by 6-phospho-beta-glucosidase: YYK_08985; 6-phospho-beta-glucosidase: YYK_00795, YYK_06290, YYK_08980.
Arbutin 6-phosphate => beta-D-Glucose 6-phosphate. Arbutin 6-phosphate + H2O <=> Hydroquinone + beta-D-Glucose 6-phosphate (R05133, EC 3.2.1.86). Catalysed by 6-phospho-beta-glucosidase: YYK_08985; 6-phospho-beta-glucosidase: YYK_00795, YYK_06290, YYK_08980.

Compounds on the reference map, across all species
Pyruvate; Acetyl-CoA; D-Glucose; Acetate; Oxaloacetate; Thiamin diphosphate; Phosphoenolpyruvate; Acetaldehyde; D-Fructose 6-phosphate; D-Glucose 1-phosphate; Glycerone phosphate; D-Glyceraldehyde 3-phosphate; (S)-Lactate; 3-Phospho-D-glycerate; beta-D-Glucose; 3-Phospho-D-glyceroyl phosphate; alpha-D-Glucose; D-Fructose 1,6-bisphosphate; Ethanol; 2-Phospho-D-glycerate; alpha-D-Glucose 6-phosphate; 2,3-Bisphospho-D-glycerate; beta-D-Glucose 6-phosphate; Salicin; 2-(alpha-Hydroxyethyl)thiamine diphosphate; Arbutin; Arbutin 6-phosphate; Salicin 6-phosphate; Enzyme N6-(lipoyl)lysine; Enzyme N6-(dihydrolipoyl)lysine; [Dihydrolipoyllysine-residue acetyltransferase] S-acetyldihydrolipoyllysine

This pathway is Glycolysis / Gluconeogenesis - Streptococcus suis S735 (serotype 2).
KEGG pathway sup00010
Class: Metabolism > Carbohydrate metabolism

Glycolysis is the process of converting glucose into pyruvate and generating small amounts of ATP (energy) and NADH (reducing power). It is a central pathway that produces important precursor metabolites: six-carbon compounds of glucose-6P and fructose-6P and three-carbon compounds of glycerone-P, glyceraldehyde-3P, glycerate-3P, phosphoenolpyruvate, and pyruvate. Acetyl-CoA, another important precursor metabolite, is produced by oxidative decarboxylation of pyruvate. When the enzyme genes of this pathway are examined in completely sequenced genomes, the reaction steps of three-carbon compounds from glycerone-P to pyruvate form a conserved core module, which is found in almost all organisms and which sometimes contains operon structures in bacterial genomes. Gluconeogenesis is a synthesis pathway of glucose from noncarbohydrate precursors. It is essentially a reversal of glycolysis with minor variations of alternative paths.

Modules complete in this genome
Glycolysis, core module involving three-carbon compounds (M00002)
Glycolysis (Embden-Meyerhof pathway), glucose => pyruvate (M00001)
Pyruvate oxidation, pyruvate => acetyl-CoA (M00307)

Related pathways
Citrate cycle (TCA cycle); Pentose phosphate pathway; Starch and sucrose metabolism; Pyruvate metabolism; Propanoate metabolism
